# Biosynthesis of nucleotide sugars - Lysinibacillus sp. RS11
KEGG pathway lyr01250
Organism: Lysinibacillus sp. RS11 (Prokaryotes > Bacteria > Bacilli > Lysinibacillus)
Derived from the reference map by orthology, which does not show that the pathway is active here.
Only part of this genome's gene assignments is listed here.
Class: Pathway map

UDP-GlcNAc biosynthesis, prokaryotes, Fru-6P => UDP-GlcNAc (module M00909, complete in this genome):
1) D-Fructose 6-phosphate => D-Glucosamine 6-phosphate. L-Glutamine + D-Fructose 6-phosphate <=> L-Glutamate + D-Glucosamine 6-phosphate (R00768, EC 2.6.1.16). Catalysed by glutamine---fructose-6-phosphate transaminase (isomerizing): glmS (AB9L17_24015).
2) D-Glucosamine 6-phosphate => alpha-D-Glucosamine 1-phosphate. Reaction R02060.
3) alpha-D-Glucosamine 1-phosphate => N-Acetyl-alpha-D-glucosamine 1-phosphate. Acetyl-CoA + alpha-D-Glucosamine 1-phosphate <=> CoA + N-Acetyl-alpha-D-glucosamine 1-phosphate (R05332, EC 2.3.1.157). Catalysed by bifunctional UDP-N-acetylglucosamine pyrophosphorylase / glucosamine-1-phosphate N-acetyltransferase: glmU (AB9L17_00410).
4) N-Acetyl-alpha-D-glucosamine 1-phosphate => UDP-N-acetyl-alpha-D-glucosamine. UTP + N-Acetyl-alpha-D-glucosamine 1-phosphate <=> Diphosphate + UDP-N-acetyl-alpha-D-glucosamine (R00416, EC 2.7.7.23). Catalysed by bifunctional UDP-N-acetylglucosamine pyrophosphorylase / glucosamine-1-phosphate N-acetyltransferase: glmU.

Further reactions:
UDP-2,4-diacetamido-2,4,6-trideoxy-beta-L-idose <=> UDP-2,4-diacetamido-2,4,6-trideoxy-beta-L-gulose (R12563, EC 5.1.3.-). Catalysed by UDP-2,4-diacetamido-2,4,6-trideoxy-beta-L-idose 2-epimerase: neuC (AB9L17_03680).
D-Glucose 1-phosphate => UDP-glucose. UTP + D-Glucose 1-phosphate <=> Diphosphate + UDP-glucose (R00289, EC 2.7.7.9). Catalysed by UTP--glucose-1-phosphate uridylyltransferase: galU (AB9L17_03380).
UDP-N-acetyl-alpha-D-glucosamine <=> UDP-N-acetyl-D-mannosamine (R00420, EC 5.1.3.14). Catalysed by UDP-N-acetylglucosamine 2-epimerase (non-hydrolysing): wecB (AB9L17_03155).
alpha-D-Glucose 6-phosphate <=> D-Fructose 6-phosphate (R13199, EC 5.3.1.9). Catalysed by glucose-6-phosphate isomerase: AB9L17_03385.

Modules complete in this genome:
UDP-GlcNAc biosynthesis, prokaryotes, Fru-6P => UDP-GlcNAc (M00909)
UDP-MurNAc biosynthesis, Fru-6P => UDP-MurNAc (M00995)
UDP-ManNAcA biosynthesis, UDP-GlcNAc => UDP-ManNAcA (M01014)
